# Degradation of aromatic compounds - Phaeobacter inhibens DSM 17395
KEGG pathway pga01220
Organism: Phaeobacter inhibens DSM 17395 (Prokaryotes > Bacteria > Alphaproteobacteria > Phaeobacter)
The steps and any description are KEGG's general ones. This genome's genes are matched to them by orthology.
Class: Pathway map

Microorganisms are known to be capable of degrading diverse chemical substances including man-made chemicals in the environment that are mostly aromatic compounds. This diagram illustrates combination patterns of reaction modules for biodegradation of aromatic compounds, consisting of three main types of ring dihydroxylation modules, followed by meta- or ortho-cleavage modules, together with an optional preprocessing module for converting methyl group to carboxyl group on the aromatic ring.

## Reactions
- trans-Cinnamate => cis-3-(3-Carboxyethenyl)-3,5-cyclohexadiene-1,2-diol. trans-Cinnamate + Oxygen + NADH + H+ <=> cis-3-(3-Carboxyethenyl)-3,5-cyclohexadiene-1,2-diol + NAD+ (R06783, EC 1.14.12.19). Catalysed by 3-phenylpropionate/trans-cinnamate dioxygenase ferredoxin reductase component: thcD (PGA1_c29270).
- trans-3-Hydroxycinnamate => trans-2,3-Dihydroxycinnamate. trans-3-Hydroxycinnamate + Oxygen + NADH + H+ <=> trans-2,3-Dihydroxycinnamate + H2O + NAD+ (R06787, EC 1.14.13.127). Catalysed by 3-(3-hydroxy-phenyl)propionate hydroxylase: mhpA (PGA1_c00410).
- 2-Hydroxy-6-ketononatrienedioate => 2-Hydroxy-2,4-pentadienoate. 2-Hydroxy-6-ketononatrienedioate + H2O <=> 2-Hydroxy-2,4-pentadienoate + Fumarate (R06789, EC 3.7.1.14). Catalysed by 2-hydroxy-6-oxonona-2,4-dienedioate hydrolase: PGA1_c33780.
- 2-Hydroxy-5-carboxymethylmuconate semialdehyde => 5-Carboxymethyl-2-hydroxymuconate. 2-Hydroxy-5-carboxymethylmuconate semialdehyde + NAD+ + H2O <=> 5-Carboxymethyl-2-hydroxymuconate + NADH + H+ (R04418, EC 1.2.1.60). Catalysed by 5-carboxymethyl-2-hydroxymuconic-semialdehyde dehydrogenase: hpcC (PGA1_c32220).
- 5-Carboxymethyl-2-hydroxymuconate <=> 5-Carboxy-2-oxohept-3-enedioate (R04379, EC 5.3.3.10). Catalysed by 5-carboxymethyl-2-hydroxymuconate isomerase: PGA1_c32230.
- 2-Oxo-2,3-dihydrofuran-5-acetate => 3-Oxoadipate. 2-Oxo-2,3-dihydrofuran-5-acetate + H2O <=> 3-Oxoadipate (R02991, EC 3.1.1.24). Catalysed by 3-oxoadipate enol-lactonase: PGA1_c04570.
- Succinate + 2-Hydroxy-2,4-pentadienoate => 2-Hydroxy-6-oxonona-2,4-diene-1,9-dioate. 2-Hydroxy-2,4-pentadienoate + Succinate <=> 2-Hydroxy-6-oxonona-2,4-diene-1,9-dioate + H2O (R02603, EC 3.7.1.14). Catalysed by 2-hydroxy-6-oxonona-2,4-dienedioate hydrolase: PGA1_c33780.
- 3,4-Dihydroxybenzoate => 3-Carboxy-cis,cis-muconate. 3,4-Dihydroxybenzoate + Oxygen <=> 3-Carboxy-cis,cis-muconate (R01631, EC 1.13.11.3). Catalysed by protocatechuate 3,4-dioxygenase, alpha subunit: pcaG (PGA1_c02550); protocatechuate 3,4-dioxygenase, beta subunit: pcaH (PGA1_c02560).
- 3-Carboxy-cis,cis-muconate => 2-Carboxy-2,5-dihydro-5-oxofuran-2-acetate. 2-Carboxy-2,5-dihydro-5-oxofuran-2-acetate <=> 3-Carboxy-cis,cis-muconate (R03307, EC 5.5.1.2). Catalysed by 3-carboxy-cis,cis-muconate cycloisomerase: PGA1_c04560.
- 2-Carboxy-2,5-dihydro-5-oxofuran-2-acetate => 2-Oxo-2,3-dihydrofuran-5-acetate. 2-Carboxy-2,5-dihydro-5-oxofuran-2-acetate <=> 2-Oxo-2,3-dihydrofuran-5-acetate + CO2 (R03470, EC 4.1.1.44). Catalysed by 4-carboxymuconolactone decarboxylase: pcaC (PGA1_c02570), PGA1_c10070, PGA1_c10500, PGA1_c21140.
- 4-Hydroxybenzoate => 3,4-Dihydroxybenzoate. 4-Hydroxybenzoate + Oxygen + NADPH + H+ <=> 3,4-Dihydroxybenzoate + NADP+ + H2O (R01298, EC 1.14.13.2). Catalysed by p-hydroxybenzoate 3-monooxygenase: pobA (PGA1_c02810).
- 3-(3-Hydroxyphenyl)propanoic acid => 3-(2,3-Dihydroxyphenyl)propanoate. 3-(3-Hydroxyphenyl)propanoic acid + Oxygen + NADH + H+ <=> 3-(2,3-Dihydroxyphenyl)propanoate + H2O + NAD+ (R06786, EC 1.14.13.127). Catalysed by 3-(3-hydroxy-phenyl)propionate hydroxylase: mhpA.
- Phenylpropanoate => cis-3-(Carboxy-ethyl)-3,5-cyclo-hexadiene-1,2-diol. Phenylpropanoate + Oxygen + NADH + H+ <=> cis-3-(Carboxy-ethyl)-3,5-cyclo-hexadiene-1,2-diol + NAD+ (R06782, EC 1.14.12.19). Catalysed by 3-phenylpropionate/trans-cinnamate dioxygenase ferredoxin reductase component: thcD.
- 1-Hydroxymethylnaphthalene => 1-Naphthaldehyde. 1-Hydroxymethylnaphthalene + NAD+ <=> 1-Naphthaldehyde + NADH + H+ (R06917, EC 1.1.1.1). Catalysed by S-(hydroxymethyl)glutathione dehydrogenase / alcohol dehydrogenase: frmA (PGA1_c02510).
- (2-Naphthyl)methanol => 2-Naphthaldehyde. (2-Naphthyl)methanol + NAD+ <=> 2-Naphthaldehyde + NADH + H+ (R06927, EC 1.1.1.1). Catalysed by S-(hydroxymethyl)glutathione dehydrogenase / alcohol dehydrogenase: frmA.
